A KEGG organism pathway
Organism: Caldinitratiruptor microaerophilus (Prokaryotes > Bacteria > Clostridia > Caldinitratiruptor) (part 1 of 2)
Derived from the reference map by orthology, which does not show that the pathway is active here.

## Reaction sequence 1
(1) D-Fructose 6-phosphate + D-Glyceraldehyde 3-phosphate <=> D-Erythrose 4-phosphate + D-Xylulose 5-phosphate (R01067, EC 2.2.1.1). Catalysed by transketolase: caldi_27920, caldi_27930.
(2) D-Erythrose 4-phosphate + D-Fructose 6-phosphate <=> Sedoheptulose 7-phosphate + D-Glyceraldehyde 3-phosphate. Sedoheptulose 7-phosphate + D-Glyceraldehyde 3-phosphate <=> D-Erythrose 4-phosphate + D-Fructose 6-phosphate (R08575, EC 2.2.1.2). Catalysed by transaldolase: tal (caldi_28790).
(3) Sedoheptulose 7-phosphate + D-Glyceraldehyde 3-phosphate <=> D-Ribose 5-phosphate + D-Xylulose 5-phosphate (R01641, EC 2.2.1.1). Catalysed by transketolase: caldi_27920, caldi_27930.
(4) D-Xylulose 5-phosphate <=> D-Ribulose 5-phosphate. D-Ribulose 5-phosphate <=> D-Xylulose 5-phosphate (R01529, EC 5.1.3.1). Catalysed by ribulose-phosphate 3-epimerase: rpe (caldi_17400).
(5) D-Ribulose 5-phosphate <=> D-Ribose 5-phosphate. D-Ribose 5-phosphate <=> D-Ribulose 5-phosphate (R01056, EC 5.3.1.6). Catalysed by ribose 5-phosphate isomerase B: caldi_28680.

## Reaction sequence 2 (genes listed for only part of it)
(1) CO2 + D-Ribulose 1,5-bisphosphate <=> 3-Phospho-D-glycerate. D-Ribulose 1,5-bisphosphate + CO2 + H2O <=> 2 3-Phospho-D-glycerate (R00024, EC 4.1.1.39). Catalysed by ribulose-bisphosphate carboxylase large chain: cbbL (caldi_01850).
(2) 3-Phospho-D-glycerate <=> 3-Phospho-D-glyceroyl phosphate. ATP + 3-Phospho-D-glycerate <=> ADP + 3-Phospho-D-glyceroyl phosphate (R01512, EC 2.7.2.3). Catalysed by phosphoglycerate kinase: pgk (caldi_26730).
(3) 3-Phospho-D-glyceroyl phosphate <=> D-Glyceraldehyde 3-phosphate. D-Glyceraldehyde 3-phosphate + Orthophosphate + NAD+ <=> 3-Phospho-D-glyceroyl phosphate + NADH + H+ (R01061, EC 1.2.1.12, 1.2.1.59). Catalysed by glyceraldehyde 3-phosphate dehydrogenase (phosphorylating): caldi_16170, caldi_20150, caldi_26740; glyceraldehyde-3-phosphate dehydrogenase (NAD(P)+) (phosphorylating): caldi_20780. Alternatively: D-Glyceraldehyde 3-phosphate + Orthophosphate + NADP+ <=> 3-Phospho-D-glyceroyl phosphate + NADPH + H+ (R01063, EC 1.2.1.59). Catalysed by glyceraldehyde-3-phosphate dehydrogenase (NAD(P)+) (phosphorylating): caldi_20780.
(4) D-Glyceraldehyde 3-phosphate <=> Glycerone phosphate (R01015, EC 5.3.1.1). Catalysed by triosephosphate isomerase (TIM): tpiA (caldi_26720).
(5) D-Glyceraldehyde 3-phosphate + Glycerone phosphate <=> D-Fructose 1,6-bisphosphate. D-Fructose 1,6-bisphosphate <=> Glycerone phosphate + D-Glyceraldehyde 3-phosphate (R01068, EC 4.1.2.13). Catalysed by fructose-bisphosphate aldolase, class II: caldi_00230.
(6) D-Fructose 1,6-bisphosphate <=> D-Fructose 6-phosphate. D-Fructose 1,6-bisphosphate + H2O <=> D-Fructose 6-phosphate + Orthophosphate (R00762, EC 3.1.3.11). Catalysed by fructose-1,6-bisphosphatase II: caldi_28780.
(7) D-Fructose 6-phosphate + D-Glyceraldehyde 3-phosphate <=> D-Erythrose 4-phosphate + D-Xylulose 5-phosphate. Reaction R01067 (caldi_27920, caldi_27930), as in step 1 of reaction sequence 1.
(8) D-Erythrose 4-phosphate + Glycerone phosphate <=> Sedoheptulose 1,7-bisphosphate. Sedoheptulose 1,7-bisphosphate <=> Glycerone phosphate + D-Erythrose 4-phosphate (R01829, EC 4.1.2.13). Catalysed by fructose-bisphosphate aldolase, class II: caldi_00230.
(9) From the product of step 7: D-Erythrose 4-phosphate + D-Fructose 6-phosphate <=> Sedoheptulose 7-phosphate + D-Glyceraldehyde 3-phosphate. Reaction R08575 (tal), as in step 2 of reaction sequence 1.
(10) From the product of step 8: Sedoheptulose 1,7-bisphosphate <=> Sedoheptulose 7-phosphate. Reaction R01845. No gene is listed for this step.
(11) Sedoheptulose 7-phosphate + D-Glyceraldehyde 3-phosphate <=> D-Ribose 5-phosphate + D-Xylulose 5-phosphate. Reaction R01641 (caldi_27920, caldi_27930), as in step 3 of reaction sequence 1.
(12) D-Ribose 5-phosphate <=> D-Ribulose 5-phosphate. Reaction R01056 (caldi_28680), as in step 5 of reaction sequence 1.
(13) From the product of step 11: D-Xylulose 5-phosphate <=> D-Ribulose 5-phosphate. Reaction R01529 (rpe), as in step 4 of reaction sequence 1.
(14) D-Ribulose 5-phosphate <=> D-Ribulose 1,5-bisphosphate. Reaction R01523. No gene is listed for this step.

## Reaction sequence 3 (genes listed for only part of it)
(1) Acetyl-CoA <=> Pyruvate. 2 Reduced ferredoxin + Acetyl-CoA + CO2 + 2 H+ <=> 2 Oxidized ferredoxin + Pyruvate + CoA (R01196, EC 1.2.7.1, 1.2.7.11). Catalysed by pyruvate ferredoxin oxidoreductase alpha subunit: caldi_12410; pyruvate ferredoxin oxidoreductase beta subunit: caldi_12400; pyruvate ferredoxin oxidoreductase delta subunit: caldi_12420; 2-oxoglutarate/2-oxoacid ferredoxin oxidoreductase subunit alpha: caldi_01160, porA_1 (caldi_01330), porA_2 (caldi_01450); 2-oxoglutarate/2-oxoacid ferredoxin oxidoreductase subunit beta: caldi_01190, caldi_01340, caldi_01460.
(2) Pyruvate <=> Phosphoenolpyruvate. ATP + Pyruvate + H2O <=> AMP + Phosphoenolpyruvate + Orthophosphate (R00199, EC 2.7.9.2). Catalysed by pyruvate, water dikinase: caldi_20760. Alternatively: ATP + Pyruvate + Orthophosphate <=> AMP + Phosphoenolpyruvate + Diphosphate (R00206, EC 2.7.9.1). Catalysed by pyruvate, orthophosphate dikinase: caldi_24600.
(3) Phosphoenolpyruvate <=> Oxaloacetate. Reaction R00345. No gene is listed for this step.
- Alternative to steps 2-3: Pyruvate <=> Oxaloacetate. ATP + Pyruvate + HCO3- <=> ADP + Orthophosphate + Oxaloacetate (R00344, EC 6.4.1.1). Catalysed by pyruvate carboxylase: pyc (caldi_29060).
(4) Oxaloacetate <=> (S)-Malate. (S)-Malate + NAD+ <=> Oxaloacetate + NADH + H+ (R00342, EC 1.1.1.37). Catalysed by malate dehydrogenase: mdh (caldi_02570).
(5) (S)-Malate <=> Fumarate. (S)-Malate <=> Fumarate + H2O (R01082, EC 4.2.1.2). Catalysed by fumarate hydratase subunit alpha: fumB (caldi_02910); fumarate hydratase subunit beta: fumX (caldi_02920); fumarate hydratase, class II: aspA (caldi_02630).
(6) Fumarate <=> Succinate. Quinone + Succinate <=> Hydroquinone + Fumarate (R02164, EC 1.3.5.1). Catalysed by succinate dehydrogenase flavoprotein subunit: caldi_25150, caldi_31640; succinate dehydrogenase iron-sulfur subunit: caldi_25160, caldi_31650; succinate dehydrogenase cytochrome b subunit: sdhC (caldi_31630); succinate dehydrogenase membrane anchor subunit: caldi_25140.
(7) Succinate <=> Succinyl-CoA. ATP + Succinate + CoA <=> ADP + Orthophosphate + Succinyl-CoA (R00405, EC 6.2.1.5). Catalysed by succinyl-CoA synthetase alpha subunit: caldi_02950; succinyl-CoA synthetase beta subunit: sucC (caldi_02940).
(8) Succinyl-CoA <=> 2-Oxoglutarate. 2 Reduced ferredoxin + Succinyl-CoA + CO2 + 2 H+ <=> 2 Oxidized ferredoxin + 2-Oxoglutarate + CoA (R01197, EC 1.2.7.11, 1.2.7.3). Catalysed by 2-oxoglutarate/2-oxoacid ferredoxin oxidoreductase subunit alpha: caldi_01160, porA_1, porA_2; 2-oxoglutarate/2-oxoacid ferredoxin oxidoreductase subunit beta: caldi_01190, caldi_01340, caldi_01460; 2-oxoglutarate ferredoxin oxidoreductase subunit gamma: caldi_01170.
(9) 2-Oxoglutarate <=> Isocitrate. Isocitrate + NADP+ <=> 2-Oxoglutarate + CO2 + NADPH + H+ (R00267, EC 1.1.1.42). Catalysed by isocitrate dehydrogenase: icd (caldi_02560).
(10) Isocitrate <=> cis-Aconitate. Isocitrate <=> cis-Aconitate + H2O (R01900, EC 4.2.1.3). Catalysed by aconitate hydratase: acoA (caldi_07380).
(11) cis-Aconitate <=> Citrate. Citrate <=> cis-Aconitate + H2O (R01325, EC 4.2.1.3). Catalysed by aconitate hydratase: acoA.
(12) Citrate <=> (3S)-Citryl-CoA. Reaction R01322. No gene is listed for this step.
(13) (3S)-Citryl-CoA <=> Oxaloacetate + Acetyl-CoA. Reaction R00354. No gene is listed for this step.

## Reaction sequence 4 (genes listed for only part of it)
(1) beta-D-Glucose 6-phosphate <=> D-Glucono-1,5-lactone 6-phosphate. beta-D-Glucose 6-phosphate + NADP+ <=> D-Glucono-1,5-lactone 6-phosphate + NADPH + H+ (R02736, EC 1.1.1.363, 1.1.1.49). Catalysed by glucose-6-phosphate 1-dehydrogenase: zwf (caldi_12610). Alternatively: beta-D-Glucose 6-phosphate + NAD+ <=> D-Glucono-1,5-lactone 6-phosphate + NADH + H+ (R10907, EC 1.1.1.363). Catalysed by glucose-6-phosphate 1-dehydrogenase: zwf.
(2) D-Glucono-1,5-lactone 6-phosphate <=> 6-Phospho-D-gluconate. Reaction R02035. No gene is listed for this step.
(3) 6-Phospho-D-gluconate <=> D-Ribulose 5-phosphate. 6-Phospho-D-gluconate + NADP+ <=> D-Ribulose 5-phosphate + CO2 + NADPH + H+ (R01528, EC 1.1.1.44). Catalysed by 6-phosphogluconate dehydrogenase: caldi_02280, caldi_12600. Alternatively: 6-Phospho-D-gluconate + NAD+ <=> D-Ribulose 5-phosphate + CO2 + NADH + H+ (R10221, EC 1.1.1.343). Catalysed by 6-phosphogluconate dehydrogenase: caldi_02280, caldi_12600.
(4) D-Ribulose 5-phosphate <=> D-Xylulose 5-phosphate. Reaction R01529 (rpe), as in step 4 of reaction sequence 1.
(5) From the product of step 3: D-Ribulose 5-phosphate <=> D-Ribose 5-phosphate. Reaction R01056 (caldi_28680), as in step 5 of reaction sequence 1.
(6) D-Ribose 5-phosphate + D-Xylulose 5-phosphate <=> Sedoheptulose 7-phosphate + D-Glyceraldehyde 3-phosphate. Reaction R01641 (caldi_27920, caldi_27930), as in step 3 of reaction sequence 1.
(7) Sedoheptulose 7-phosphate + D-Glyceraldehyde 3-phosphate <=> D-Erythrose 4-phosphate + D-Fructose 6-phosphate. Reaction R08575 (tal), as in step 2 of reaction sequence 1.
(8) D-Erythrose 4-phosphate + D-Xylulose 5-phosphate <=> D-Fructose 6-phosphate + D-Glyceraldehyde 3-phosphate. Reaction R01067 (caldi_27920, caldi_27930), as in step 1 of reaction sequence 1.
(9) D-Fructose 6-phosphate <=> alpha-D-Glucose 6-phosphate. alpha-D-Glucose 6-phosphate <=> D-Fructose 6-phosphate (R13199, EC 5.3.1.9). Catalysed by glucose-6-phosphate isomerase, archaeal: caldi_27610.
(10) alpha-D-Glucose 6-phosphate <=> beta-D-Glucose 6-phosphate (R02739, EC 5.3.1.9). Catalysed by glucose-6-phosphate isomerase, archaeal: caldi_27610.

## Reaction sequence 5 (genes listed for only part of it)
(1) Acetyl-CoA <=> Pyruvate. Reaction R01196 (caldi_12410, caldi_12400, caldi_12420, caldi_01160, porA_1, porA_2, caldi_01190, caldi_01340, caldi_01460), as in step 1 of reaction sequence 3.
(2) Pyruvate <=> Phosphoenolpyruvate. Reaction R00199 (caldi_20760), as in step 2 of reaction sequence 3.
(3) Phosphoenolpyruvate <=> Oxaloacetate. Reaction R00345. No gene is listed for this step.
(4) Oxaloacetate <=> (S)-Malate. Reaction R00342 (mdh), as in step 4 of reaction sequence 3.
(5) (S)-Malate <=> Fumarate. Reaction R01082 (fumB, fumX, aspA), as in step 5 of reaction sequence 3.
(6) Fumarate <=> Succinate. Reaction R02164 (caldi_25150, caldi_31640, caldi_25160, caldi_31650, sdhC, caldi_25140), as in step 6 of reaction sequence 3.
(7) Succinate <=> Succinyl-CoA. Reaction R00405 (caldi_02950, sucC), as in step 7 of reaction sequence 3.
(8) Succinyl-CoA <=> Succinate semialdehyde. Reaction R09280. No gene is listed for this step.
(9) Succinate semialdehyde <=> 4-Hydroxybutanoic acid. Reaction R09281. No gene is listed for this step.
(10) 4-Hydroxybutanoic acid <=> 4-Hydroxybutyryl-CoA. Reaction R09279. No gene is listed for this step.
(11) 4-Hydroxybutyryl-CoA <=> Crotonoyl-CoA. 4-Hydroxybutyryl-CoA <=> Crotonoyl-CoA + H2O (R10782, EC 4.2.1.120). Catalysed by 4-hydroxybutyryl-CoA dehydratase / vinylacetyl-CoA-Delta-isomerase: caldi_15750.
(12) Crotonoyl-CoA <=> (S)-3-Hydroxybutanoyl-CoA. Reaction R03026. No gene is listed for this step.
(13) (S)-3-Hydroxybutanoyl-CoA <=> Acetoacetyl-CoA. (S)-3-Hydroxybutanoyl-CoA + NAD+ <=> Acetoacetyl-CoA + NADH + H+ (R01975, EC 1.1.1.35). Catalysed by 3-hydroxyacyl-CoA dehydrogenase: caldi_00330.
(14) Acetoacetyl-CoA <=> Acetyl-CoA. 2 Acetyl-CoA <=> CoA + Acetoacetyl-CoA (R00238, EC 2.3.1.16, 2.3.1.9). Catalysed by acetyl-CoA C-acetyltransferase: caldi_00800, caldi_06620, caldi_08900, thlA (caldi_09220), caldi_11150, caldi_14480, mmgA (caldi_24270); acetyl-CoA acyltransferase: caldi_00340.

## Reaction sequence 6 (genes listed for only part of it)
(1) CO2 <=> CO. Reaction R07157. No gene is listed for this step.
(2) From the substrate of step 1: CO2 <=> Formate. Formate + NADP+ <=> CO2 + NADPH + H+ (R00134, EC 1.17.1.10). Catalysed by formate dehydrogenase (NADP+) alpha subunit: caldi_03270.
(3) Formate + Tetrahydrofolate <=> 10-Formyltetrahydrofolate. Tetrahydrofolate + Formate + ATP <=> ADP + Orthophosphate + 10-Formyltetrahydrofolate (R00943, EC 6.3.4.3). Catalysed by formate--tetrahydrofolate ligase: fhs (caldi_31490).
(4) 10-Formyltetrahydrofolate <=> 5,10-Methenyltetrahydrofolate. 5,10-Methenyltetrahydrofolate + H2O <=> 10-Formyltetrahydrofolate + H+ (R01655, EC 3.5.4.9). Catalysed by methylenetetrahydrofolate dehydrogenase (NADP+) / methenyltetrahydrofolate cyclohydrolase: folD (caldi_09730).
(5) 5,10-Methenyltetrahydrofolate <=> 5,10-Methylenetetrahydrofolate. 5,10-Methylenetetrahydrofolate + NADP+ <=> 5,10-Methenyltetrahydrofolate + NADPH (R01220, EC 1.5.1.5). Catalysed by methylenetetrahydrofolate/methylenetetrahydromethanopterin dehydrogenase (NADP+): mtdA (caldi_15590); methylenetetrahydrofolate dehydrogenase (NADP+) / methenyltetrahydrofolate cyclohydrolase: folD.
(6) 5,10-Methylenetetrahydrofolate <=> 5-Methyltetrahydrofolate. 5-Methyltetrahydrofolate + NAD+ <=> 5,10-Methylenetetrahydrofolate + NADH + H+ (R07168, EC 1.5.1.54). Catalysed by methylenetetrahydrofolate reductase (NADH): caldi_21220.
(7) CO + 5-Methyltetrahydrofolate <=> Tetrahydrofolate + Acetyl-CoA. Reaction R02289 then R08433 or R10243. No gene is listed for this step.

## Reaction sequence 7
(1) Nitrate <=> Nitrite. Nitrite + Acceptor + H2O <=> Nitrate + Reduced acceptor (R00798, EC 1.7.99.-). Catalysed by nitrate reductase / nitrite oxidoreductase, alpha subunit: caldi_30880; nitrate reductase / nitrite oxidoreductase, beta subunit: caldi_30890.
(2) Nitrite <=> Nitric oxide. Nitric oxide + H2O + Ferricytochrome c <=> Nitrite + Ferrocytochrome c + H+ (R00783, EC 1.7.2.1). Catalysed by nitrite reductase (NO-forming): caldi_11590. Alternatively: Nitric oxide + H2O + Oxidized azurin <=> Nitrite + Reduced azurin + H+ (R00785, EC 1.7.2.1). Catalysed by nitrite reductase (NO-forming): caldi_11590.
(3) Nitric oxide <=> Nitrous oxide. 2 Nitric oxide + 2 Ferrocytochrome c + 2 H+ <=> Nitrous oxide + 2 Ferricytochrome c + H2O (R00294, EC 1.7.2.5). Catalysed by nitric oxide reductase subunit B: caldi_26640.
(4) Nitrous oxide <=> Nitrogen. Nitrogen + 2 Ferricytochrome c + H2O <=> Nitrous oxide + 2 Ferrocytochrome c + 2 H+ (R02804, EC 1.7.2.4). Catalysed by nitrous-oxide reductase: caldi_32890.

## Further reactions
- Acetyl-CoA <=> Malonyl-CoA. ATP + Acetyl-CoA + HCO3- <=> ADP + Orthophosphate + Malonyl-CoA (R00742, EC 6.4.1.2). Catalysed by acetyl-CoA carboxylase, biotin carboxylase subunit: caldi_18630; acetyl-CoA carboxylase biotin carboxyl carrier protein: caldi_05300, accB (caldi_09150).
- 3-Hydroxypropionyl-CoA <=> Propenoyl-CoA. 3-Hydroxypropionyl-CoA <=> Propenoyl-CoA + H2O (R03045, EC 4.2.1.116). Catalysed by 3-hydroxypropionyl-coenzyme A dehydratase: caldi_21510.
- (S)-Methylmalonyl-CoA <=> (R)-Methylmalonyl-CoA. (R)-Methylmalonyl-CoA <=> (S)-Methylmalonyl-CoA (R02765, EC 5.1.99.1). Catalysed by methylmalonyl-CoA/ethylmalonyl-CoA epimerase: caldi_18690.
- (R)-Methylmalonyl-CoA <=> Succinyl-CoA (R00833, EC 5.4.99.2). Catalysed by methylmalonyl-CoA mutase, N-terminal domain: caldi_03320, caldi_18710; methylmalonyl-CoA mutase, C-terminal domain: caldi_03330, caldi_18700.
- Catechol <=> 2-Hydroxymuconate semialdehyde. Catechol + Oxygen <=> 2-Hydroxymuconate semialdehyde (R00816, EC 1.13.11.2). Catalysed by catechol 2,3-dioxygenase: caldi_34800.
- 2-Hydroxy-2,4-pentadienoate <=> 4-Hydroxy-2-oxopentanoate. 2-Hydroxy-2,4-pentadienoate + H2O <=> 4-Hydroxy-2-oxopentanoate (R02601, EC 4.2.1.80). Catalysed by 2-keto-4-pentenoate hydratase: caldi_12820.
- 4-Methylcatechol <=> 2-Hydroxy-5-methyl-cis,cis-muconic semialdehyde. 4-Methylcatechol + Oxygen <=> 2-Hydroxy-5-methyl-cis,cis-muconic semialdehyde (R05295, EC 1.13.11.2). Catalysed by catechol 2,3-dioxygenase: caldi_34800.
- (2S)-Ethylmalonyl-CoA <=> (2R)-Ethylmalonyl-CoA (R09979, EC 5.1.99.1). Catalysed by methylmalonyl-CoA/ethylmalonyl-CoA epimerase: caldi_18690.
- Oxaloacetate + Acetyl-CoA <=> Citrate. Citrate + CoA <=> Acetyl-CoA + H2O + Oxaloacetate (R00351, EC 2.3.3.1). Catalysed by citrate synthase: gltA (caldi_02580).
- Isocitrate <=> Oxalosuccinate. Isocitrate + NADP+ <=> Oxalosuccinate + NADPH + H+ (R01899, EC 1.1.1.42). Catalysed by isocitrate dehydrogenase: icd.
- Oxalosuccinate <=> 2-Oxoglutarate. Oxalosuccinate <=> 2-Oxoglutarate + CO2 (R00268, EC 1.1.1.42). Catalysed by isocitrate dehydrogenase: icd.
- 2-Oxoglutarate <=> L-Glutamate. L-Glutamate + NADP+ + H2O <=> 2-Oxoglutarate + Ammonia + NADPH + H+ (R00248, EC 1.4.1.13, 1.4.1.3). Catalysed by glutamate dehydrogenase (NAD(P)+): gudB (caldi_25730); glutamate synthase (NADPH) large chain: caldi_09830.
- 5-Aminopentanoate <=> 5-Oxopentanoate. 5-Aminopentanoate + 2-Oxoglutarate <=> 5-Oxopentanoate + L-Glutamate (R02274, EC 2.6.1.48). Catalysed by 4-aminobutyrate aminotransferase / (S)-3-amino-2-methylpropionate transaminase / 5-aminovalerate transaminase: gabT_1 (caldi_11950), gabT_2 (caldi_12230), gabT_3 (caldi_24410).
- Glutarate <=> Glutaryl-CoA. Glutarate + Succinyl-CoA <=> Glutaryl-CoA + Succinate (R13035, EC 2.8.3.-). Catalysed by glutaryl-CoA transferase: caldi_05800.
- Glycine <=> L-Serine. 5,10-Methylenetetrahydrofolate + Glycine + H2O <=> Tetrahydrofolate + L-Serine (R00945, EC 2.1.2.1). Catalysed by glycine hydroxymethyltransferase: glyA (caldi_13260).
- L-Serine <=> Hydroxypyruvate. L-Serine + Glyoxylate <=> Hydroxypyruvate + Glycine (R00588, EC 2.6.1.45). Catalysed by alanine-glyoxylate transaminase / serine-glyoxylate transaminase / serine-pyruvate transaminase: caldi_31620.
- Hydroxypyruvate <=> D-Glycerate. D-Glycerate + NAD+ <=> Hydroxypyruvate + NADH + H+ (R01388, EC 1.1.1.26). Catalysed by glyoxylate reductase: caldi_32780.
- D-Glycerate <=> 2-Phospho-D-glycerate. D-Glycerate + ATP <=> 2-Phospho-D-glycerate + ADP (R08572, EC 2.7.1.165). Catalysed by glycerate 2-kinase: caldi_02550.
- 2-Phospho-D-glycerate <=> Phosphoenolpyruvate. 2-Phospho-D-glycerate <=> Phosphoenolpyruvate + H2O (R00658, EC 4.2.1.11). Catalysed by enolase 1/2/3: eno (caldi_26690).
- Phenylacetic acid <=> Phenylacetyl-CoA. ATP + Phenylacetic acid + CoA <=> AMP + Diphosphate + Phenylacetyl-CoA (R02539, EC 6.2.1.30). Catalysed by phenylacetate-CoA ligase: caldi_15810, caldi_25300.
- 2-(1,2-Epoxy-1,2-dihydrophenyl)acetyl-CoA <=> 2-Oxepin-2(3H)-ylideneacetyl-CoA (R09837, EC 5.3.3.18). Catalysed by 2-(1,2-epoxy-1,2-dihydrophenyl)acetyl-CoA isomerase: caldi_33890.
- 3-Oxo-5,6-dehydrosuberyl-CoA <=> 5-Carboxy-2-pentenoyl-CoA. 3-Oxo-5,6-dehydrosuberyl-CoA + CoA <=> 5-Carboxy-2-pentenoyl-CoA + Acetyl-CoA (R09839, EC 2.3.1.223). Catalysed by 2-(1,2-epoxy-1,2-dihydrophenyl)acetyl-CoA isomerase: caldi_33890.
- (3S)-3-Hydroxyadipyl-CoA <=> 3-Oxoadipyl-CoA. (3S)-3-Hydroxyadipyl-CoA + NAD+ <=> 3-Oxoadipyl-CoA + NADH + H+ (R06941, EC 1.1.1.157). Catalysed by 3-hydroxybutyryl-CoA dehydrogenase: caldi_19740, caldi_21490, hbd (caldi_24250).
- 3-Oxoadipyl-CoA <=> Succinyl-CoA. Succinyl-CoA + Acetyl-CoA <=> CoA + 3-Oxoadipyl-CoA (R00829, EC 2.3.1.16). Catalysed by acetyl-CoA acyltransferase: caldi_00340.
- CO2 <=> Formylmethanofuran. Formylmethanofuran + 2 Oxidized ferredoxin + H2O <=> Methanofuran + 2 Reduced ferredoxin + CO2 + 2 H+ (R03015, EC 1.2.7.12). Catalysed by formylmethanofuran dehydrogenase subunit A: caldi_15550; formylmethanofuran dehydrogenase subunit B: caldi_15420; formylmethanofuran dehydrogenase subunit C: caldi_15530.
- Formylmethanofuran <=> 5-Formyl-5,6,7,8-tetrahydromethanopterin. Formylmethanofuran + 5,6,7,8-Tetrahydromethanopterin <=> Methanofuran + 5-Formyl-5,6,7,8-tetrahydromethanopterin (R03390, EC 2.3.1.101). Catalysed by formylmethanofuran--tetrahydromethanopterin N-formyltransferase: caldi_15540.
- 5-Formyl-5,6,7,8-tetrahydromethanopterin <=> 5,10-Methenyltetrahydromethanopterin. 5,10-Methenyltetrahydromethanopterin + H2O <=> 5-Formyl-5,6,7,8-tetrahydromethanopterin + H+ (R03464, EC 3.5.4.27). Catalysed by methenyltetrahydromethanopterin cyclohydrolase: mch (caldi_15520).
- Acetate <=> Acetyl phosphate. ATP + Acetate <=> ADP + Acetyl phosphate (R00315, EC 2.7.2.1). Catalysed by acetate kinase: caldi_19750.
- Acetate <=> Acetyl-CoA. ATP + Acetate + CoA <=> AMP + Diphosphate + Acetyl-CoA (R00235, EC 6.2.1.1). Catalysed by acetyl-CoA synthetase: caldi_07460, caldi_31760, acs (caldi_34040).
- Cadaverine <=> 5-Aminopentanal. Cadaverine + 2-Oxoglutarate <=> 5-Aminopentanal + L-Glutamate (R12214, EC 2.6.1.82). Catalysed by putrescine aminotransferase: argD_1 (caldi_11830).
- Phosphoenolpyruvate <=> (2R)-O-Phospho-3-sulfolactate. (2R)-O-Phospho-3-sulfolactate <=> Sulfite + Phosphoenolpyruvate (R07476, EC 4.4.1.19). Catalysed by phosphosulfolactate synthase: caldi_01410.
- (2R)-3-Sulfolactate <=> 3-Sulfopyruvate. (2R)-3-Sulfolactate + NAD+ <=> 3-Sulfopyruvate + NADH + H+ (R07136, EC 1.1.1.37). Catalysed by malate dehydrogenase: mdh.
- D-Galactonate <=> 2-Dehydro-3-deoxy-D-galactonate. D-Galactonate <=> 2-Dehydro-3-deoxy-D-galactonate + H2O (R03033, EC 4.2.1.6). Catalysed by galactonate dehydratase: dgoA (caldi_02220).
- D-Glyceraldehyde <=> D-Glycerate. D-Glyceraldehyde + H2O + Oxidized ferredoxin <=> D-Glycerate + H+ + Reduced ferredoxin (R08571, EC 1.2.7.5). Catalysed by aldehyde:ferredoxin oxidoreductase: caldi_01580, caldi_02760, caldi_07370, caldi_17670, caldi_21710.
- L-Aspartate <=> 4-Phospho-L-aspartate. ATP + L-Aspartate <=> ADP + 4-Phospho-L-aspartate (R00480, EC 2.7.2.4). Catalysed by aspartate kinase: caldi_05160, caldi_11870.
- 4-Phospho-L-aspartate <=> L-Aspartate 4-semialdehyde. L-Aspartate 4-semialdehyde + Orthophosphate + NADP+ <=> 4-Phospho-L-aspartate + NADPH + H+ (R02291, EC 1.2.1.11). Catalysed by aspartate-semialdehyde dehydrogenase: asd (caldi_05150).
- Ascorbate <=> L-Ascorbate 6-phosphate. Protein N(pi)-phospho-L-histidine + Ascorbate <=> Protein histidine + L-Ascorbate 6-phosphate (R07671, EC 2.7.1.194). Catalysed by ascorbate PTS system EIIB component: caldi_06940; ascorbate PTS system EIIC component: ulaA (caldi_06950).
- L-Ribulose 5-phosphate <=> D-Xylulose 5-phosphate (R05850, EC 5.1.3.4). Catalysed by L-ribulose-5-phosphate 4-epimerase: caldi_17330.

Name of this pathway: Microbial metabolism in diverse environments - Caldinitratiruptor microaerophilus
KEGG pathway cmic01120
Class: Pathway map
